EMBL GEMs Clostridium acetobutylicum ATCC 824: Inorganic Ion Transport and Metabolism
Organism: Clostridium acetobutylicum ATCC 824
19 reactions and 7 genes.
The model file names no subsystems; reactions are grouped by the subsystem or pathway that their identifiers have in BiGG, VMH, KEGG or MetaCyc, so a group may be only a fragment of its pathway.

- H+ [cytosol] + 2 Chloride [periplasm] => 2 Chloride [cytosol] + H+ [periplasm]. Chloride transport out via proton antiport (2:1) (periplasm), no gene assigned.
- Co2+ [cytosol] + H+ [periplasm] => H+ [cytosol] + Co2+ [periplasm]. Cobalt (Co+2) transport out via proton antiport (periplasm), encoded by NP_347728.1 or NP_349151.1.
- Cu2+ [periplasm] => Cu2+ [cytosol]. Copper transport in via permease (no H+), no gene assigned.
- Reduced FMN + Methanesulfonate + O2 => Formaldehyde + FMN + H+ + H2O + Sulfite in the cytosol. FMNH2-dependent monooxygenase (methanesulfonate) (EC 1.14.14.5), no gene assigned.
- ATP [cytosol] + H2O [cytosol] + Magnesium [periplasm] => ADP [cytosol] + H+ [cytosol] + Magnesium [cytosol] + Phosphate [cytosol]. Magnesium (Mg+2) ABC transporter (ubtake, periplasm) (EC 3.6.3.2), encoded by NP_347900.1 or NP_350240.1.
- Mn2+ [cytosol] + H+ [periplasm] => H+ [cytosol] + Mn2+ [periplasm]. Manganese (Mn+2) transport out via proton antiport (periplasm), encoded by NP_347728.1 or NP_349151.1.
- Ammonium [periplasm] <=> Ammonium [cytosol]. Ammonia reversible transport (periplasm), spontaneous (no gene).
- Nickel [cytosol] + H+ [periplasm] => H+ [cytosol] + Nickel [periplasm]. Nickle (Ni+2) transport out via proton antiport (periplasm), encoded by NP_347728.1 or NP_349151.1.
- H+ [periplasm] + Nitrite [periplasm] <=> H+ [cytosol] + Nitrite [cytosol]. Nitrite transport in via proton symport, reversible (periplasm), encoded by NP_348139.1.
- ATP [cytosol] + H2O [cytosol] + Salmochelin-S4-Fe-III [periplasm] => ADP [cytosol] + H+ [cytosol] + Phosphate [cytosol] + Salmochelin-S4-Fe-III [cytosol]. Salmochelin S4 Fe III transport via ABC system periplasm, no gene assigned.
- Reduced FMN + 2 Salmochelin-S4-Fe-III => 2 Fe2+ + FMN + 2 H+ + 2 Salmochelin-S4 in the cytosol. Salmochelin S4 Fe III reduction Fe III unloading, no gene assigned.
- Fe2+ [cytosol] + H+ [periplasm] => H+ [cytosol] + Fe2+ [periplasm]. Iron (Fe+2) transport out via proton antiport (periplasm), encoded by NP_347728.1.
- ATP [cytosol] + H2O [cytosol] + Fe2+ [periplasm] => ADP [cytosol] + Fe2+ [cytosol] + H+ [cytosol] + Phosphate [cytosol]. Iron (II) transport via ABC system (periplasm), encoded by NP_149243.1.
- H+ [periplasm] + Salmochelin-S4 [periplasm] => H+ [cytosol] + Salmochelin-S4 [extracellular space]. Salmochelin S4 transport secretion periplasm, no gene assigned.
- H+ [periplasm] + Sulfate [periplasm] => H+ [cytosol] + Sulfate [cytosol]. Sulfate transport in via proton symport (periplasm to cytoplasm), no gene assigned.
- ATP [cytosol] + H2O [cytosol] + Zinc [cytosol] => ADP [cytosol] + H+ [cytosol] + Phosphate [cytosol] + Zinc [periplasm]. Zinc (Zn+2) ABC transporter, efflux (periplasm) (EC 3.6.3.5), encoded by NP_348858.1.
- Zinc [cytosol] + H+ [periplasm] => H+ [cytosol] + Zinc [periplasm]. Zinc (Zn+2) transport out via proton antiport (periplasm), encoded by NP_347728.1 or NP_349151.1.
- Cadmium [cytosol] + H+ [periplasm] => H+ [cytosol] + Cadmium [periplasm]. Cadmium (Cd+2) transport out via proton antiport (periplasm), encoded by NP_347728.1 or NP_349151.1.
- Cadmium [periplasm] => Cadmium [cytosol]. Cadmium (+2) transport in via permease (no H+), no gene assigned.